output_orthofinder_from_sf301 (PaulineGHG/aucomana): TCA cycle V (2-oxoglutarate synthase)
Organism: an organism or community that the file does not name
7 reactions and 11 genes.

1. fumarase B, fumarate hydratase Class I (FUMHYDR-RXN)
   (S)-malate ⇌ H2O + fumarate  (cytosol)
   Genes: (ECIAI1_1663) or (ECIAI1_1662) or (ECIAI1_4352)

2. malate dehydrogenase (MALATE-DEH-RXN)
   (S)-malate + NAD+ ⇌ oxaloacetate + NADH + H+  (cytosol)
   Genes: (ECIAI1_3378) or (ECIAI1_1483)

3. citrate synthase (CITSYN-RXN)
   acetyl-CoA + H2O + oxaloacetate → citrate + CoA + H+  (cytosol)
   Genes: ECIAI1_0694

4. aconitate hydrase B (ACONITATEDEHYDR-RXN)
   citrate ⇌ cis-aconitate + H2O  (cytosol)
   Genes: (ECIAI1_0116) or (ECIAI1_1299)

5. cis-aconitate hydratase (ACONITATEHYDR-RXN)
   cis-aconitate + H2O ⇌ D-threo-isocitrate  (cytosol)
   Genes: (ECIAI1_0116) or (ECIAI1_1299)

6. isocitrate dehydrogenase (ISOCITDEH-RXN)
   D-threo-isocitrate + NADP+ ⇌ 2-oxoglutarate + CO2 + NADPH  (cytosol)
   Genes: ECIAI1_1174

7. succinyl-CoA synthetase (SUCCCOASYN-RXN)
   succinate + CoA + ATP ⇌ succinyl-CoA + ADP + phosphate  (cytosol)
   Genes: (ECIAI1_0702) or (ECIAI1_0701)